83558.19 (emmamglass/PATHGENN): Porphyrin and chlorophyll metabolism
Organism: Chlamydia pneumoniae
16 reactions and 17 genes.
The model file names no subsystems; reactions are grouped by the subsystem or pathway that their identifiers have in BiGG, VMH, KEGG or MetaCyc, so a group may be only a fragment of its pathway.
The model names genes by KEGG entries, such as cpn:CPn0138. These are probably homologs, not this organism's own genes.

1. (S)-4-Amino-5-oxopentanoate 4,5-aminomutase (rxn38136_c), EC 5.4.3.8
   L-Glutamate1-semialdehyde ⇌ 5-Aminolevulinate  (cytosol)
   Genes: cpn:CPn0138

2. 5-Aminolevulinate hydro-lyase(adding 5-aminolevulinate and (rxn28081_c), EC 4.2.1.24
   2 5-Aminolevulinate → 2 H2O + H+ + Porphobilinogen  (cytosol)
   Genes: cpn:CPn0744

3. (4-[2-carboxyethyl]-3-[carboxymethyl]pyrrol-2-yl)methyltransferase (hydrolysing) (rxn30743_c), EC 2.5.1.61, 4.3.1.8
   4 Porphobilinogen + H2O → 4 NH3 + Hydroxymethylbilane  (cytosol)
   Genes: cpn:CPn0052

4. Hydroxymethylbilane hydro-lyase(cyclizing) (rxn31104_c), EC 4.2.1.75
   Hydroxymethylbilane ⇌ UroporphyrinogenIII + H2O  (cytosol)
   Genes: cpn:CPn0522

5. Uroporphyrinogen Iii Decarboxylase (rxn27432_c), EC 4.1.1.37
   4 H+ + UroporphyrinogenIII → 4 CO2 + CoproporphyrinogenIII  (cytosol)
   Genes: cpn:CPn0890

6. Coproporphyrinogen-Iii:S-Adenosyl-L-Methionine Oxidoreductase(Decarboxylating) (rxn32318_c), EC 1.3.98.3, 1.3.99.22
   2 S-Adenosyl-L-methionine + CoproporphyrinogenIII ⇌ 2 CO2 + ProtoporphyrinogenIX + 2 5'-Deoxyadenosine + 2 L-Methionine  (cytosol)
   Genes: dmt:DESME_10785 or cca:CCA_00418 or cpn:CPn0889

7. Protoporphyrinogen Oxidase (Ppox) (rxn31241_c), EC 1.3.3.4
   3 O2 + 2 ProtoporphyrinogenIX ⇌ 2 Protoporphyrin + 6 H2O  (cytosol)
   Genes: cpn:CPn0888

8. Magnesium-protoporphyrin IX chelatase (rxn38539_c), EC 6.6.1.1
   Mg + H2O + ATP + Protoporphyrin ⇌ Mg-protoporphyrin IX + ADP + Phosphate + 3 H+  (cytosol)
   Genes: paut:Pdca_14000

9. FCLT (rxn30378_c), EC 4.99.1.1
   Fe2+ + Protoporphyrin ⇌ Heme + 2 H+  (cytosol)
   Genes: cpt:CpB0627

10. RXN-10642 (rxn35415_c), EC 4.1.1.37
   UroporphyrinogenI + 4 H+ → CoproporphyrinogenI + 4 CO2  (cytosol)
   Genes: cpn:CPn0890

11. S-Adenosyl-L-Methionine:Cobalt-Precorrin-5B (C1)-Methyltransferase (rxn07587_c), EC 2.1.1.195
   Cobalt-precorrin 5B + S-Adenosyl-L-methionine ⇌ Cobalt-precorrin 6 + S-Adenosyl-homocysteine + H+  (cytosol)
   Genes: fpa:FPR_29210 or pth:PTH_0951 or fpr:FP2_02770

12. CobT (rxn38087_c), EC 2.4.2.21
   Dimethylbenzimidazole + Nicotinate ribonucleotide ⇌ alpha-Ribazole 5'-phosphate + H+ + Niacin  (cytosol)
   Genes: bpl:BURPS1106A_1037

13. Anaerobic Cobalt Chelatase (rxn37661_c), EC 4.99.1.3
   Co2+ + Sirohydrochlorin ⇌ Cobalt-precorrin 2 + 2 H+  (cytosol)
   Genes: kal:KALB_1452

14. RXN-5285 (rxn28309_c), EC 1.3.1.33
   Divinylprotochlorophyllide + NADPH + H+ → Divinyl chlorophyllide a + NADP  (cytosol)

15. Atp-Dependent Ferredoxin:Protochlorophyllide-A 7,8-Oxidoreductase (rxn04160_c), EC 1.18.-.-, 1.3.7.7
   Protochlorophyllide + H2O + ATP + H+ ⇌ Chlorophyllide + ADP + Phosphate  (cytosol)
   Genes: cte:CT2150

16. Atp-Dependent Ferredoxin:Protochlorophyllide-A 7,8-Oxidoreductase (rxn39679_c)
   2 ADP + 2 Phosphate + Chlorophyllide + Oxidizedferredoxin → 2 H2O + 2 ATP + Protochlorophyllide + Reducedferredoxin  (cytosol)